C2R02 (sirno/niche_expansion_data): Exchange and demand reactions
Organism: an organism or community that the file does not name
219 reactions.

Boundary reactions, extracellular space, both ways: (S)-Propane-1,2-diol; D-Glucose; H2O; H+; Bicarbonate; 2 Hydroxymethyl phenol; 2-Phosphoglycolate; 3,4-Dihydroxybenzoate; L-Leucine; 3-Methylbutanoic acid; 3-Oxoadipate; L-alanine-D-glutamate-meso-2,6-diaminoheptanedioate; 4-Hydroxybenzaldehyde; 4-Hydroxy-benzyl alcohol; 4-Hydroxybenzoate; L-Alanine; Chloride; 5-Methylthio-D-ribose; Dextrin; L-Arabinose; Acetaldehyde; N-Acetyl-D-galactosamine 1-phosphate; N-Acetyl-D-glucosamine; Acetate; Choline; N-Acetyl-D-mannosamine; Phosphate; R Acetoin; Adenosine; Inosine; Ammonium; Adenine; Agmatine; L-Malate; L-Asparagine; D-Alanine; L-Glutamine; Glycine; L-Serine; L-Threonine; L-Arginine; AMP; Maltose; Maltotriose; Starch n=1200 repeat units (300 repeat units amylose, 900 repeat units amylopectin, corresponds to potatoe starch); Amylose (n=300 repeat units, alpha-1,4-glc); D Arabinose; Fe3+; Arbutin; L-Lysine; Ornithine; L-Aspartate; Arsenite; Arsenate; Potassium; L-Proline; Cellobiose; Methanol; Butanol; Butyrate (n-C4:0); Calcium; 1,5-Diaminopentane; Choline sulfate; Citrate; Magnesium; Mn2+; Co2+; Zinc; Succinate; Formate; Cold adapted KDO(2)-lipid (A); Oxalate; CMP; CO2; P-Cresol; L-Carnitine; Cu2+; O2; L-Glutamate; Cytidine; Deoxyadenosine; Deoxyinosine; DAMP; Decanoate (n-C10:0); DCMP; Deoxycytidine; Dodecanoate (n-C12:0); DGMP; Deoxyguanosine; DIMP; Deoxyribose; D-Serine; DTMP; DUMP; Deoxyuridine; Phosphoethanolamine KDO(2)-lipid (A); D-Galacturonate; Hexadecanoate (n-C16:0); Hexadecenoate (n-C16:1); Octadecanoate (n-C18:0); Octadecenoate (n-C18:1); Tetradecanoate (n-C14:0); Ethanolamine; Ethanol; H2; Fe2+; Enterochelin; Fe-enterobactin; D-Fructose; L-Fucose; D-Glucose 1-phosphate; Sn-Glycero-3-phosphoethanolamine; Glycerophosphoglycerol; Alpha-D-Galactose 1-phosphate; D-Galactose; D-Galactonate; Galactitol; D-Glucosamine; Reduced glutathione; D-Glucuronate 1-phosphate; D-Glucuronate; Beta-1,3/1,4-glucan (Barley, n=6, Glc beta1->3,4 Glc); Beta-1,3/1,4-glucan (Barley, n=4, Glc beta1->3,4 Glc); Glycerol 3-phosphate; Glycine betaine; Glycerol 2-phosphate; Glycogen (n=1500 repeat units) (glc alpha 1,4/6 glc); Glycerol; 4-Amino-4-deoxy-L-arabinose modified core oligosaccharide lipid A (G. metallireducens, variant 1); GMP; Guanosine; Oxidized glutathione; Hydrogen peroxide; Guanine; Hydrogen sulfide; Protoheme; L-Histidine; 4-Hydroxyphenylacetate; Hydroquinone; Hypoxanthine; Hexanoate (n-C6:0); Taurine; Isobutyrate; L-Isoleucine; IMP; Myo-Inositol; KDO(2)-lipid IV(A); Lactose; L-alanine-L-glutamate; KDO(2)-lipid (A).
Boundary reactions, extracellular space, both ways: L-Lactate; Laminaribiose; Laminarin (n=30 repeat units, beta -1,3 glc); Maltoheptaose; Maltohexaose; D-Mannose; Melibiose; L-Methionine; L Methionine S oxide; L methionine R oxide; D-Mannitol; Molybdate; Undecaprenyl diphosphate; Nitrogen; NMN; Nitrite; N Ribosylnicotinamide C11H15N2O5; Nitrate; Nitric oxide; Uridine; Undecaprenyl diphosphate galactose-rhamnose-mannose-abequose-acetyl; Octanoate (n-C8:0); Phenylacetic acid; Phthiocerol dimycocerosate A (Mtb); Propionate (n-C3:0); L-Prolinylglycine; Putrescine; P-methyltoluene; Pyridoxine; Pyruvate; UDPglucose; Sulfate; L-Tyrosine; L-Valine; Raffinose; Spermidine; UDPgalactose; Urea; D-Ribose; Salmochelin-S2-Fe-III; Salmochelin-S4-Fe-III; Salmochelin-S4; Salmochelin-SX; Salicin; D-Sorbitol; Sulfite; L Sorbose; Sulfur; Sucrose; Thymidine; Thymine; Toluene; Trehalose; Thiosulfate; Tetradecenoate (n-C14:1); UDP-N-acetyl-D-glucosamine; Undecaprenyl phosphate; UDP-N-acetyl-D-galactosamine; UDP-D-glucuronate; Xanthosine 5'-phosphate; Xanthosine; Xylotriose; D-Xylose; Xylobiose.
Boundary reactions, cytosol, leaves the system: 2-Octaprenyl-6-hydroxyphenol; 4-Hydroxy-benzyl alcohol; Bis-molybdopterin guanine dinucleotide; Heme O; Siroheme.